AGORA2 Escherichia coli KTE177: Citric acid cycle
Organism: Escherichia coli KTE177
26 reactions and 40 genes.

1. aconitase (half-reaction A, Citrate hydro-lyase), EC 4.2.1.3
   Citrate <-> cis-Aconitate + H2O  (cytosol)
   Genes: WKU_RS22835 or (WKU_RS16965 and WKU_RS16965)

2. aconitase (half-reaction B, Isocitrate hydro-lyase), EC 4.2.1.3
   cis-Aconitate + H2O <-> Isocitrate  (cytosol)
   Genes: WKU_RS22835 or (WKU_RS16965 and WKU_RS16965)

3. isocitrate dehydrogenase NAD irreversible
   Isocitrate + NAD+ -> 2-Oxoglutarate + CO2 + NADH  (cytosol)

4. 2-oxoglutarate dehydrogenase, EC 1.2.4.2
   2-Oxoglutarate + H+ + Thiamine diphosphate -> 3-Carboxy-1-hydroxypropyl-ThPP + CO2  (cytosol)
   Genes: 1169402.3.151_13.peg or 1169402.3.788_11.peg or 1169402.3.789_12.peg

5. 3-Carboxy-1-hydroxypropyl-ThPP:lipoamide, EC 1.2.4.2
   3-Carboxy-1-hydroxypropyl-ThPP + lipoamide <-> S-Succinyldihydrolipoamide + Thiamine diphosphate  (cytosol)
   Genes: 1169402.3.151_13.peg or 1169402.3.788_11.peg or 1169402.3.789_12.peg

6. Isocitrate Dehydrogenase (NADP), EC 1.1.1.42
   Isocitrate + NADP+ -> 2-Oxoglutarate + CO2 + NADPH  (cytosol)
   Genes: 1169402.3.1218_7.peg or 1169402.3.1255_7.peg

7. Isocitrate lyase, EC 4.1.3.1
   Isocitrate -> glyoxylate + Succinate  (cytosol)
   Genes: 1169402.3.4321_41.peg

8. succinate dehydrogenase
   FAD + Succinate -> FADH2 + Fumarate  (cytosol)

9. fumarate reductase, EC 1.3.99.1
   Fumarate + Menaquinol 8 -> Menaquinone 8 + Succinate  (cytosol)
   Genes: 1169402.3.4481_26.peg or 1169402.3.4482_24.peg

10. Malate dehydrogenase (menaquinone 8 as acceptor), EC 1.1.5.4
   L-malate + Menaquinone 8 -> Menaquinol 8 + Oxaloacetate  (cytosol)
   Genes: 1169402.3.2373_40.peg

11. Malate Dehydrogenase, EC 1.1.1.299, 1.1.1.37
   L-malate + NAD+ <-> H+ + NADH + Oxaloacetate  (cytosol)
   Genes: 1169402.3.3509_38.peg or 1169402.3.880_38.peg

12. ITP oxaloacetate carboxy lyase adding ITP phosphoenolpyruvate forming, irreversible
   ITP(3-) + Oxaloacetate -> CO2 + IDP(3-) + Phosphoenolpyruvate  (cytosol)
   Genes: WP_000050153.1 or WKU_RS04725

13. Oxaloacetate synthase, reversible, EC 2.3.3.1, 2.3.3.3, 4.1.3.7
   Citrate + CoA + H+ <-> Acetyl-CoA + H2O + Oxaloacetate  (cytosol)
   Genes: 1169402.3.782.peg

14. phosphoenolpyruvate carboxykinase, EC 4.1.1.49
   ATP + Oxaloacetate -> ADP + CO2 + Phosphoenolpyruvate  (cytosol)
   Genes: WKU_RS06180

15. succinate dehydrogenase (irreversible) (menaquinone8)
   Menaquinone 8 + Succinate -> Fumarate + Menaquinol 8  (cytosol)
   Genes: 1169402.3.784_29.peg or 1169402.3.785_33.peg

16. fumarate reductase, EC 1.3.99.1
   2-Demethylmenaquinol 8 + Fumarate -> 2-Demethylmenaquinone 8 + Succinate  (cytosol)
   Genes: 1169402.3.4481_26.peg or 1169402.3.4482_24.peg

17. succinate dehydrogenase (irreversible), EC 1.3.5.2
   Ubiquinone-8 + Succinate -> Fumarate + Ubiquinol-8  (cytosol)
   Genes: 1169402.3.784_29.peg or 1169402.3.785_33.peg

18. fumarate reductase, EC 1.3.99.1
   Fumarate + Ubiquinol-8 -> Ubiquinone-8 + Succinate  (cytosol)

19. succinyl-CoA synthetase (ADP-forming), EC 6.2.1.5
   ATP + CoA + Succinate <-> ADP + phosphate + Succinyl-CoA  (cytosol)
   Genes: 1169402.3.790_21.peg or 1169402.3.791_20.peg

20. succinyl-CoA:enzyme N6-(dihydrolipoyl)lysine S-succinyltransferase, irreversible
   dihydrolipoamide + Succinyl-CoA -> S-Succinyldihydrolipoamide + CoA  (cytosol)
   Genes: 1169402.3.151_13.peg or 1169402.3.788_11.peg or 1169402.3.789_12.peg

21. Fumarase, EC 4.2.1.2
   Fumarate + H2O <-> L-malate  (cytosol)
   Genes: 1169402.3.1748_36.peg or 1169402.3.1749_34.peg or 1169402.3.4439_35.peg or 1169402.3.4467_36.peg or 1169402.3.795_37.peg

22. (S)-Malate:FAD oxidoreductase, irreversible
   FAD + L-malate -> FADH2 + Oxaloacetate  (cytosol)
   Genes: WP_001546899.1 or WKU_RS12220

23. Malate dehydrogenase (ubiquinone 8 as acceptor), EC 1.1.5.4
   L-malate + Ubiquinone-8 -> Oxaloacetate + Ubiquinol-8  (cytosol)
   Genes: 1169402.3.2373_40.peg

24. malic enzyme (NAD), EC 1.1.1.38
   L-malate + NAD+ -> CO2 + NADH + Pyruvate  (cytosol)
   Genes: WKU_RS16005 or WP_000433464.1

25. Citrate Lyase, EC 4.1.3.6
   Citrate -> Acetate + Oxaloacetate  (cytosol)
   Genes: WKU_RS20245 or WKU_RS20250 or WKU_RS20240

26. succinate dehyrdogenase, EC 1.3.99.1
   FADH2 + Ubiquinone-8 <-> FAD + Ubiquinol-8  (cytosol)
   Genes: ((WKU_RS02120 or WKU_RS19770) and (WKU_RS02115 or WP_000775539.1 or WKU_RS19775)) or WKU_RS19785 or WKU_RS19780

Genes: 1169402.3.151_13.peg, 1169402.3.788_11.peg, 1169402.3.789_12.peg, WKU_RS22835, WKU_RS16965, WKU_RS20245, WKU_RS20250, WKU_RS20240, 1169402.3.4481_26.peg, 1169402.3.4482_24.peg, 1169402.3.1748_36.peg, 1169402.3.1749_34.peg, 1169402.3.4439_35.peg, 1169402.3.4467_36.peg, 1169402.3.795_37.peg, 1169402.3.1218_7.peg, 1169402.3.1255_7.peg, 1169402.3.4321_41.peg, WP_001546899.1, WKU_RS12220, 1169402.3.3509_38.peg, 1169402.3.880_38.peg, 1169402.3.2373_40.peg, WKU_RS16005, WP_000433464.1, WP_000050153.1, WKU_RS04725, 1169402.3.782.peg, WKU_RS06180, WKU_RS02120, WKU_RS19770, WKU_RS02115, WP_000775539.1, WKU_RS19775, WKU_RS19785, WKU_RS19780, 1169402.3.784_29.peg, 1169402.3.785_33.peg, 1169402.3.790_21.peg, 1169402.3.791_20.peg